119856.8 (emmamglass/PATHGENN): Glycerophospholipid metabolism
Organism: Francisella tularensis subsp. tularensis
14 reactions and 16 genes.
The model file names no subsystems; reactions are grouped by the subsystem or pathway that their identifiers have in BiGG, VMH, KEGG or MetaCyc, so a group may be only a fragment of its pathway.
Gene identifiers with a prefix, such as ftl:FTL_1204, appear to be sequence matches in KEGG and can belong to other species.

- 2 Phosphatidylglycerol <-> Glycerol + Cardiolipin in the cytosol. cardiolipin synthase (EC 2.7.8.-), encoded by ftl:FTL_1204 or xph:XppCFBP6546_13635 or fty:CH70_1117 or ftd:AS84_1644.
- Phosphatidylglycerol + H2O <-> H+ + Glycerol-3-phosphate + 1,2-Diacyl-sn-glycerol in the cytosol. Phosphatidylglycerol cholinephosphohydrolase (EC 3.1.4.3), encoded by ftd:AS84_624.
- FAD + Glycerol-3-phosphate <-> Glycerone-phosphate + FADH2 in the cytosol. RXN-6841 (EC 1.1.5.3, 1.1.99.5), encoded by fty:CH70_329.
- NAD + Glycerol-3-phosphate <-> NADH + H+ + Glycerone-phosphate in the cytosol. 1.1.1.8-RXN (EC 1.1.1.94), encoded by ftd:AS84_303.
- NADP + Glycerol-3-phosphate <-> NADPH + H+ + Glycerone-phosphate in the cytosol. Glycerol-3-Phosphate Dehydrogenase (Nad(P)+)-(Nadp) (EC 1.1.1.94), encoded by ftd:AS84_303.
- Glycerol-3-phosphate + CDP-diacylglycerol <-> Phosphatidylglycerophosphate + CMP + H+ in the cytosol. CDPdiacylglycerol:sn-glycerol-3-phosphate 3-phosphatidyltransferase (EC 2.7.8.5), encoded by ftn:FTN_0234 or hth:HTH_1713.
- Phosphatidylethanolamine + H2O <-> Phosphoethanolamine + H+ + 1,2-Diacyl-sn-glycerol in the cytosol. Phosphatidylethanolamine Ethanolaminephosphohydrolase (EC 3.1.4.3), encoded by ftd:AS84_624.
- ps_BS + H+ <-> CO2 + Phosphatidylethanolamine in the cytosol. Phsophatidyl-L-serine carboxy-lyase (EC 4.1.1.65), encoded by ftn:FTN_0481.
- H2O + Phosphatidylethanolamine <-> H+ + Aminoethanol + 1,2-diacyl-sn-glycerol 3-phosphate in the cytosol. Phosphatidylethanolamine phosphatidohydrolase (EC 3.1.4.4), encoded by mmai:sS8_2624 or xtn:FD63_09840.
- 1,2-diacyl-sn-glycerol 3-phosphate + CTP <-> CDP-diacylglycerol + PPi in the cytosol. CTP:phosphatidate cytidyltransferase (EC 2.7.7.41), encoded by ftd:AS84_477.
- Choline + CDP-diacylglycerol <-> CMP + H+ + Lecithin in the cytosol. CDP-diacylglycerol:choline O-phosphatidyltransferase (EC 2.7.8.24), encoded by ftd:AS84_1029.
- Lecithin + H2O <-> H+ + Choline + 1,2-diacyl-sn-glycerol 3-phosphate in the cytosol. Phosphatidylcholine phosphatidohydrolase (EC 3.1.4.4), encoded by mmai:sS8_2624 or xtn:FD63_09840.
- Glycerophosphoethanolamine + H2O -> Aminoethanol + H+ + Glycerol-3-phosphate in the cytosol. Glycerophosphodiester phosphodiesterase (Glycerophosphoethanolamine) (EC 3.1.4.2, 3.1.4.46), encoded by ftd:AS84_1406 or ftd:AS84_35.
- Glycerophosphocholine + H2O -> Choline + H+ + Glycerol-3-phosphate in the cytosol. Sn-Glycero-3-Phosphocholine Glycerophosphohydrolase (EC 3.1.4.2, 3.1.4.46), encoded by ftd:AS84_1406 or ftd:AS84_35.